Folate biosynthesis in Corynebacterium singulare
Subsystem of 161899.3 (emmamglass/ProbioticsAndWomensHealth), a genome-scale metabolic model of Corynebacterium singulare. It holds 13 reactions and 15 genes.
The model file names no subsystems; reactions are grouped by the subsystem or pathway that their identifiers have in BiGG, VMH, KEGG or MetaCyc, so a group may be only a fragment of its pathway.
Identifiers like csx:CSING_11635 are KEGG genes, often of other species, which seem to stand in for this genome's matching genes.

1. Gtp 8,9-Hydrolase, EC 3.5.4.16
   H2O + GTP -> Formamidopyrimidine nucleoside triphosphate + H+  (cytosol)
   Genes: csx:CSING_11635 or lhf:JCM16775_0489

2. Formamidopyrimidine Nucleoside Triphosphate Amidohydrolase, EC 3.5.4.16
   H2O + Formamidopyrimidine nucleoside triphosphate <-> 2,5-Diaminopyrimidine nucleoside triphosphate + Formate + H+  (cytosol)
   Genes: csx:CSING_11635 or lhf:JCM16775_0489

3. 2,5-Diaminopyrimidine Nucleoside Triphosphate Mutase, EC 3.5.4.16
   2,5-Diaminopyrimidine nucleoside triphosphate <-> 2,5-Diamino-6-(5'-triphosphoryl-3',4'-trihydroxy-2'-oxopentyl)- amino-4-oxopyrimidine  (cytosol)
   Genes: csx:CSING_11635 or lhf:JCM16775_0489

4. 2-Amino-4-Hydroxy-6-(Erythro-1,2,3-Trihydroxypropyl) Dihydropteridine Triphosphate Hydrolase, EC 3.5.4.16
   2,5-Diamino-6-(5'-triphosphoryl-3',4'-trihydroxy-2'-oxopentyl)- amino-4-oxopyrimidine -> H2O + 7,8-Dihydroneopterin 3'-triphosphate  (cytosol)
   Genes: csx:CSING_11635 or lhf:JCM16775_0489

5. 2-Amino-4-Hydroxy-6-(Erythro-1,2,3-Trihydroxypropyl) Dihydropteridine Triphosphate Phosphohydrolase (Alkaline Optimum), EC 3.1.3.1
   7,8-Dihydroneopterin 3'-triphosphate + 3 H2O -> Dihydroneopterin + 3 Phosphate + 2 H+  (cytosol)
   Genes: csx:CSING_12980 or csx:CSING_09660 or csx:CSING_07440

6. Dihydroneopterin Aldolase, EC 4.1.2.25
   Dihydroneopterin <-> Glycolaldehyde + 6-hydroxymethyl dihydropterin  (cytosol)
   Genes: csx:CSING_11625

7. 2-Amino-4-hydroxy-6-hydroxymethyl-7,8-dihydropteridine:4-, EC 2.5.1.15
   6-hydroxymethyl dihydropterin + ABEE <-> H2O + Dihydropteroate  (cytosol)
   Genes: csx:CSING_05460 or csx:CSING_11630

8. 7,8-dihydrofolate synthetase, EC 6.3.2.12, 6.3.2.17
   ATP + L-Glutamate + Dihydropteroate -> ADP + Phosphate + H+ + Dihydrofolate  (cytosol)
   Genes: csx:CSING_10410

9. 2-amino-4-hydroxy-6-hydroxymethyldihydropteridine diphosphokinase, EC 2.7.6.3
   ATP + 6-hydroxymethyl dihydropterin <-> AMP + 2 H+ + 2-Amino-4-hydroxy-6-hydroxymethyl-7-8-dihydropteridinediphosphate  (cytosol)
   Genes: csx:CSING_11620

10. (2-amino-4-hydroxy-7,8-dihydropteridin-6-yl)methyl-diphosphate:4-aminobenzoate 2-amino-4-hydroxydihydropteridine-6-methenyltransferase, EC 2.5.1.15
   ABEE + 2-Amino-4-hydroxy-6-hydroxymethyl-7-8-dihydropteridinediphosphate -> Dihydropteroate + PPi  (cytosol)
   Genes: csx:CSING_05460 or csx:CSING_11630

11. Molybdenum Cofactor Biosynthesis Protein 1, EC 4.1.99.18
   H2O + GTP -> 8-amino-2,12,12-trihydroxy-4,4a,5a,6,9,10,11,11a,12,12a-decahydro-[1,3,2]dioxaphosphinino[4',5':5,6]pyrano[3,2-g]pteridine 2-oxide + PPi + H+  (cytosol)
   Genes: mtuh:I917_06110 or csx:CSING_05790

12. Aminodeoxychorismate Synthase, EC 2.6.1.85
   L-Glutamine + Chorismate <-> ADC + L-Glutamate  (cytosol)
   Genes: rha:RHA1_ro06665 or acry:AC20117_02905

13. Aminodeoxychorismate Lyase, EC 4.1.3.38
   ADC -> Pyruvate + H+ + ABEE  (cytosol)
   Genes: csx:CSING_11165

Genes: csx:CSING_12980, csx:CSING_09660, csx:CSING_07440, csx:CSING_05460, csx:CSING_11630, csx:CSING_10410, csx:CSING_11635, lhf:JCM16775_0489, csx:CSING_11620, mtuh:I917_06110, csx:CSING_05790, rha:RHA1_ro06665, acry:AC20117_02905, csx:CSING_11165, csx:CSING_11625